One subsystem of Unconfirmed_Organism:_Clostridioides_difficile_630_SEED_model (opencobra/COBRA.papers), a genome-scale metabolic model of Clostridioides difficile 630: 10 reactions and 18 genes.
The model file names no subsystems; reactions are grouped by the subsystem or pathway that their identifiers have in BiGG, VMH, KEGG or MetaCyc, so a group may be only a fragment of its pathway.

1. ATP:D-allose 6-phosphotransferase, EC 2.7.1.55
   ATP + D-Allose <-> ADP + D-Allose 6-phosphate  (cytosol_0)
   Genes: WP_011861264.1

2. ATP:D-fructose-1-phosphate 6-phosphotransferase, EC 2.7.1.56
   ATP + D-fructose-1-phosphate <-> ADP + H+ + D-fructose-1,6-bisphosphate  (cytosol_0)
   Genes: (CDIF630_RS18885 or WP_011860671.1) and (WP_011861506.1 or WP_011861975.1 or CDIF630_RS12625 or KNZ77_RS15205)

3. D-sorbitol-6-phosphate:NAD 2-oxidoreductase, EC 1.1.1.140
   NAD + Sorbitol 6-phosphate <-> NADH + H+ + D-fructose-6-phosphate  (cytosol_0)
   Genes: (CDIF630_RS13360 or CDIF630_RS04515) or (CDIF630_RS04515 or CDIF630_RS13360)

4. ATP:6-deoxy-L-galactose 1-phosphotransferase, EC 2.7.1.52
   ATP + L-Fucose <-> ADP + H+ + L-Fucose 1-phosphate  (cytosol_0)
   Genes: CDIF630_RS12625 or KNZ77_RS15205 or WP_011861975.1 or WP_011861506.1

5. D-Fructose 1-phosphate D-glyceraldehyde-3-phosphate-lyase, EC 4.1.2.13
   D-fructose-1-phosphate <-> Glycerone-phosphate + D-Glyceraldehyde  (cytosol_0)
   Genes: CDIF630_RS17145 or CDIF630_RS02640

6. ATP:D-glyceraldehyde 3-phosphotransferase, EC 2.7.1.28
   ATP + D-Glyceraldehyde <-> ADP + H+ + Glyceraldehyde3-phosphate  (cytosol_0)
   Genes: WP_011861810.1 or CDIF630_RS16880

7. D-Glucitol:NAD+ 2-oxidoreductase, EC 1.1.1.124, 1.1.1.138, 1.1.1.14
   NAD + Sorbitol <-> NADH + H+ + D-Fructose  (cytosol_0)
   Genes: WP_011861524.1

8. D-Mannose 6-phosphate 1,6-phosphomutase, EC 5.4.2.8
   D-mannose-6-phosphate <-> D-Mannose1-phosphate  (cytosol_0)
   Genes: CDIF630_RS15265 or CDIF630_RS08820

9. GTP:alpha-D-mannose-1-phosphate guanylyltransferase, EC 2.7.7.13
   GTP + D-Mannose1-phosphate <-> PPi + GDP-mannose  (cytosol_0)
   Genes: KNZ77_RS13740 or KNZ77_RS13740

10. GDP:D-mannose-1-phosphate guanylyltransferase, EC 2.7.7.22
   GDP + D-Mannose1-phosphate <-> Phosphate + GDP-mannose  (cytosol_0)
   Genes: CDIF630_RS15260 or CDIF630_RS15260

Subsystem: Fructose and mannose metabolism